One subsystem of Gut microbiome atlas model msp_0469c, a genome-scale metabolic model of Bifidobacterium scardovii (metagenomic species pangenome msp_0469c): 49 reactions.
The model file names no subsystems; reactions are grouped by the subsystem or pathway that their identifiers have in BiGG, VMH, KEGG or MetaCyc, so a group may be only a fragment of its pathway.

1. ATP phosphohydrolase (protein-secreting), EC 3.6.1.3, 3.6.1.5, 3.6.1.8, 3.6.1.15, 3.6.3.1, 3.6.3.2, 3.6.3.3, 3.6.3.4, 3.6.3.5, 3.6.3.6, 3.6.3.7, 3.6.3.8, 3.6.3.9, 3.6.3.10, 3.6.3.11, 3.6.3.12, 3.6.3.14, 3.6.3.15, 3.6.3.16, 3.6.3.17, 3.6.3.18, 3.6.3.19, 3.6.3.20, 3.6.3.21, 3.6.3.22, 3.6.3.23, 3.6.3.24, 3.6.3.25, 3.6.3.26, 3.6.3.27, 3.6.3.28, 3.6.3.29, 3.6.3.30, 3.6.3.31, 3.6.3.32, 3.6.3.33, 3.6.3.34, 3.6.3.35, 3.6.3.36, 3.6.3.37, 3.6.3.38, 3.6.3.39, 3.6.3.40, 3.6.3.41, 3.6.3.42, 3.6.3.43, 3.6.3.44, 3.6.3.46, 3.6.3.47, 3.6.3.48, 3.6.3.49, 3.6.3.50, 3.6.3.51, 3.6.3.52, 3.6.3.53, 3.6.4.1, 3.6.4.2, 3.6.4.3, 3.6.4.4, 3.6.4.5, 3.6.4.6, 3.6.4.7, 3.6.4.8, 3.6.4.9, 3.6.4.10, 3.6.4.11, 3.6.1.-
   H2O + ATP => ADP + Phosphate + H+  (cytosol)

2. ATP pyrophosphate-lyase (cyclizing), EC 4.6.1.1
   ATP => PPi + cAMP  (cytosol)

3. Adenosine 3',5'-phosphate 5'-nucleotidohydrolase, EC 3.1.4.17
   H2O + cAMP => AMP  (cytosol)

4. ATP:AMP phosphotransferase, EC 2.7.4.3
   ATP + AMP <=> 2 ADP  (cytosol)

5. Urea amidohydrolase, EC 3.5.1.5
   H2O + 2 H+ + Urea => CO2 + 2 NH3  (cytosol)

6. AMP phosphoribohydrolase, EC 3.2.2.4
   H2O + AMP <=> ribose-5-phosphate + Adenine  (cytosol)

7. AMP:pyrophosphate phosphoribosyltransferase, EC 2.4.2.7, 2.4.2.8
   PRPP + Adenine => PPi + AMP  (cytosol)

8. Adenine aminohydrolase, EC 3.5.4.2
   H2O + H+ + Adenine => NH3 + HYXN  (cytosol)

9. IMP:pyrophosphate phosphoribosyltransferase, EC 2.4.2.8
   PRPP + HYXN => PPi + IMP  (cytosol)

10. Inosine 5'-monophosphate phosphohydrolase, EC 3.1.3.5, 3.1.3.5
   H2O + IMP => Phosphate + H+ + Inosine  (cytosol)

11. Inosine ribohydrolase, EC 3.2.2.1, 3.2.2.2, 3.2.2.8
   H2O + Inosine <=> D-Ribose + HYXN  (cytosol)

12. Adenosine ribohydrolase, EC 3.2.2.1, 3.2.2.7, 3.2.2.8
   H2O + Adenosine <=> D-Ribose + Adenine  (cytosol)

13. Guanosine ribohydrolase, EC 3.2.2.1, 3.2.2.8
   H2O + Guanosine <=> D-Ribose + Guanine  (cytosol)

14. Xanthosine ribohydrolase, EC 3.2.2.1, 3.2.2.8
   H2O + Xanthosine <=> D-Ribose + XAN  (cytosol)

15. XMP:pyrophosphate phosphoribosyltransferase, EC 2.4.2.22, 2.4.2.8
   PRPP + XAN => PPi + XMP  (cytosol)

16. IMP:NAD+ oxidoreductase, EC 1.1.1.205
   H2O + NAD + IMP <=> NADH + H+ + XMP  (cytosol)

17. Xanthosine-5'-phosphate:ammonia ligase (AMP-forming), EC 6.3.4.1, 6.3.5.2
   ATP + NH3 + XMP <=> PPi + AMP + H+ + GMP  (cytosol)

18. ATP:(d)GMP phosphotransferase, EC 2.7.4.8
   ATP + GMP <=> ADP + GDP  (cytosol)

19. Guanosine 5'-monophosphate phosphohydrolase, EC 3.1.3.5, 3.1.3.5
   H2O + GMP => Phosphate + H+ + Guanosine  (cytosol)

20. Xanthosine-5'-phosphate:L-glutamine amido-ligase (AMP-forming), EC 6.3.5.2
   H2O + ATP + L-Glutamine + XMP => PPi + AMP + L-Glutamate + H+ + GMP  (cytosol)

21. Xanthosine 5'-phosphate phosphohydrolase, EC 3.1.3.5, 3.1.3.5
   H2O + XMP => Phosphate + H+ + Xanthosine  (cytosol)

22. GMP:pyrophosphate phosphoribosyltransferase, EC 2.4.2.7, 2.4.2.8, 2.4.2.22
   PRPP + Guanine => PPi + GMP  (cytosol)

23. Deoxyguanosine:orthophosphate ribosyltransferase, EC 2.4.2.1, 2.4.2.4
   Phosphate + H+ + Deoxyguanosine <=> Guanine + deoxyribose-1-phosphate  (cytosol)

24. IMP 1,2-hydrolase (decyclizing), EC 3.5.4.10
   H2O + IMP <=> FAICAR  (cytosol)

25. IMP:L-aspartate ligase (GDP-forming), EC 6.3.4.4
   GTP + L-Aspartate + IMP <=> Phosphate + GDP + 2 H+ + Adenylosuccinate  (cytosol)

26. N6-(1,2-Dicarboxyethyl)AMP AMP-lyase, EC 4.3.2.2
   Adenylosuccinate <=> AMP + Fumarate  (cytosol)

27. 1-(5'-Phosphoribosyl)-5-amino-4-(N-succinocarboxamide)-imidazole, EC 4.3.2.2
   SAICAR <=> Fumarate + AICAR  (cytosol)

28. 10-Formyltetrahydrofolate:5'-phosphoribosyl-5-amino-4-, EC 2.1.2.3
   10-Formyltetrahydrofolate + AICAR => Tetrahydrofolate + FAICAR  (cytosol)

29. Adenosine 5'-monophosphate phosphohydrolase, EC 3.1.3.5, 3.1.3.5
   H2O + AMP => Phosphate + H+ + Adenosine  (cytosol)

30. Adenosine aminohydrolase, EC 3.5.4.4
   H2O + H+ + Adenosine => NH3 + Inosine  (cytosol)

31. ATP:GTP 3'-pyrophosphotransferase, EC 2.7.6.5
   ATP + GTP => AMP + Guanosine 5'-triphosphate,3'-diphosphate  (cytosol)

32. GTP:pyruvate O2-phosphotransferase, EC 2.7.1.40
   GDP + Phosphoenolpyruvate => Pyruvate + GTP  (cytosol)

33. GTP pyrophosphate-lyase (cyclizing), EC 4.6.1.1, 4.6.1.2
   GTP => PPi + cGMP  (cytosol)

34. ADPribose ribophosphohydrolase, EC 3.6.1.13
   H2O + ADPribose => AMP + ribose-5-phosphate  (cytosol)

35. 5-Phosphoribosylamine:pyrophosphate phosphoribosyltransferase, EC 2.4.2.14
   H2O + L-Glutamine + PRPP => PPi + L-Glutamate + 5-Phosphoribosylamine  (cytosol)

36. 5-Phospho-D-ribosylamine:glycine ligase (ADP-forming), EC 6.3.4.13
   ATP + Glycine + 5-Phosphoribosylamine => ADP + Phosphate + H+ + GAR  (cytosol)

37. APS:ATP adenylyltransferase, EC 2.7.7.53
   ATP + APS => Sulfate + H+ + AppppA  (cytosol)

38. ADP:ATP adenylyltransferase, EC 2.7.7.53
   Phosphate + H+ + AppppA => ATP + ADP  (cytosol)

39. 2'-Deoxyguanosine 5'-monophosphate phosphohydrolase, EC 3.1.3.5, 3.1.3.5
   H2O + dGMP => Phosphate + H+ + Deoxyguanosine  (cytosol)

40. dGTP triphosphohydrolase, EC 3.1.5.1
   H+ + Deoxyguanosine + Triphosphate => H2O + dGTP  (cytosol)

41. ATP:(d)GMP phosphotransferase, EC 2.7.4.12, 2.7.4.8
   ATP + dGMP <=> ADP + dGDP  (cytosol)

42. dATP:pyruvate O2-phosphotransferase, EC 2.7.1.40
   Phosphoenolpyruvate + dGDP => Pyruvate + dGTP  (cytosol)

43. Deoxyadenosine aminohydrolase, EC 3.5.4.4
   H2O + H+ + Deoxyadenosine => NH3 + Deoxyinosine  (cytosol)

44. 5'-Phosphoribosylformylglycinamide:L-glutamine amido-ligase, EC 6.3.5.3
   H2O + ATP + L-Glutamine + N-Formyl-GAR => ADP + Phosphate + L-Glutamate + H+ + 5'-Phosphoribosylformylglycinamidine  (cytosol)

45. 2-(Formamido)-N1-(5-phosphoribosyl)acetamidine cyclo-ligase, EC 6.3.3.1
   ATP + 5'-Phosphoribosylformylglycinamidine <=> ADP + Phosphate + H+ + AIR  (cytosol)

46. 5-amino-1-(5-phospho-D-ribosyl)imidazole:carbon-dioxide ligase, EC 6.3.4.18
   ATP + H2CO3 + AIR => ADP + Phosphate + 2 H+ + 5-phosphoribosyl-5-carboxyaminoimidazole  (cytosol)

47. 1-(5-Phosphoribosyl)-5-amino-4-carboxyimidazole:L-aspartate ligase, EC 6.3.2.6
   ATP + L-Aspartate + 5'-Phosphoribosyl-4-carboxy-5-aminoimidazole => ADP + Phosphate + 2 H+ + SAICAR  (cytosol)

48. Ribonucleotide reductase: GDP, EC 1.17.4.1
   GDP + trdrd => H2O + dGDP + trdox  (cytosol)

49. Ribonucleotide reductase: GTP, EC 1.17.4.2
   GTP + trdrd => H2O + dGTP + trdox  (cytosol)

Subsystem: Purine metabolism